A KEGG organism pathway
Organism: Blautia producta DSM 935 (Prokaryotes > Bacteria > Clostridia > Blautia)
Derived from the reference map by orthology, which does not show that the pathway is active here.

Reaction sequence 1
Step 1: Acetyl-[acyl-carrier protein] + Malonyl-[acyl-carrier protein] => Acetoacetyl-[acp]. Acetyl-[acyl-carrier protein] + Malonyl-[acyl-carrier protein] <=> Acetoacetyl-[acp] + CO2 + Acyl-carrier protein (R04355, EC 2.3.1.179). Catalysed by 3-oxoacyl-[acyl-carrier-protein] synthase II: fabF (BLCOC_37520).
Step 2: Acetoacetyl-[acp] => (3R)-3-Hydroxybutanoyl-[acyl-carrier protein]. (3R)-3-Hydroxybutanoyl-[acyl-carrier protein] + NADP+ <=> Acetoacetyl-[acp] + NADPH + H+ (R04533, EC 1.1.1.100). Catalysed by 3-oxoacyl-[acyl-carrier protein] reductase: fabG_4 (BLCOC_33600), fabG_5 (BLCOC_37530).
Step 3: (3R)-3-Hydroxybutanoyl-[acyl-carrier protein] => But-2-enoyl-[acyl-carrier protein]. (3R)-3-Hydroxybutanoyl-[acyl-carrier protein] <=> But-2-enoyl-[acyl-carrier protein] + H2O (R04428, EC 4.2.1.59). Catalysed by 3-hydroxyacyl-[acyl-carrier-protein] dehydratase: fabZ (BLCOC_37500).
Step 4: But-2-enoyl-[acyl-carrier protein] => Butyryl-[acp]. Butyryl-[acp] + NAD+ <=> But-2-enoyl-[acyl-carrier protein] + NADH + H+ (R04429, EC 1.3.1.9). Catalysed by enoyl-[acyl-carrier protein] reductase / trans-2-enoyl-CoA reductase (NAD+): fabV (BLCOC_20850).
Step 5: Butyryl-[acp] + Malonyl-[acyl-carrier protein] => 3-Oxohexanoyl-[acp]. Butyryl-[acp] + Malonyl-[acyl-carrier protein] <=> 3-Oxohexanoyl-[acp] + CO2 + Acyl-carrier protein (R04952, EC 2.3.1.179). Catalysed by 3-oxoacyl-[acyl-carrier-protein] synthase II: fabF.
Step 6: 3-Oxohexanoyl-[acp] => (3R)-3-Hydroxyhexanoyl-[acyl-carrier protein]. (3R)-3-Hydroxyhexanoyl-[acyl-carrier protein] + NADP+ <=> 3-Oxohexanoyl-[acp] + NADPH + H+ (R04953, EC 1.1.1.100). Catalysed by 3-oxoacyl-[acyl-carrier protein] reductase: fabG_4, fabG_5.
Step 7: (3R)-3-Hydroxyhexanoyl-[acyl-carrier protein] => trans-Hex-2-enoyl-[acp]. (3R)-3-Hydroxyhexanoyl-[acyl-carrier protein] <=> trans-Hex-2-enoyl-[acp] + H2O (R04954, EC 4.2.1.59). Catalysed by 3-hydroxyacyl-[acyl-carrier-protein] dehydratase: fabZ.
Step 8: trans-Hex-2-enoyl-[acp] => Hexanoyl-[acp]. Hexanoyl-[acp] + NAD+ <=> trans-Hex-2-enoyl-[acp] + NADH + H+ (R04955, EC 1.3.1.9). Catalysed by enoyl-[acyl-carrier protein] reductase / trans-2-enoyl-CoA reductase (NAD+): fabV.
Step 9: Hexanoyl-[acp] + Malonyl-[acyl-carrier protein] => 3-Oxooctanoyl-[acp]. Hexanoyl-[acp] + Malonyl-[acyl-carrier protein] <=> 3-Oxooctanoyl-[acp] + CO2 + Acyl-carrier protein (R04957, EC 2.3.1.179). Catalysed by 3-oxoacyl-[acyl-carrier-protein] synthase II: fabF.
Step 10: 3-Oxooctanoyl-[acp] => (3R)-3-Hydroxyoctanoyl-[acyl-carrier protein]. (3R)-3-Hydroxyoctanoyl-[acyl-carrier protein] + NADP+ <=> 3-Oxooctanoyl-[acp] + NADPH + H+ (R04536, EC 1.1.1.100). Catalysed by 3-oxoacyl-[acyl-carrier protein] reductase: fabG_4, fabG_5.
Step 11: (3R)-3-Hydroxyoctanoyl-[acyl-carrier protein] => trans-Oct-2-enoyl-[acp]. (3R)-3-Hydroxyoctanoyl-[acyl-carrier protein] <=> trans-Oct-2-enoyl-[acp] + H2O (R04537, EC 4.2.1.59). Catalysed by 3-hydroxyacyl-[acyl-carrier-protein] dehydratase: fabZ.
Step 12: trans-Oct-2-enoyl-[acp] => Octanoyl-[acp]. Octanoyl-[acp] + NAD+ <=> trans-Oct-2-enoyl-[acp] + NADH + H+ (R04958, EC 1.3.1.9). Catalysed by enoyl-[acyl-carrier protein] reductase / trans-2-enoyl-CoA reductase (NAD+): fabV.
Step 13: Octanoyl-[acp] + Malonyl-[acyl-carrier protein] => 3-Oxodecanoyl-[acp]. Octanoyl-[acp] + Malonyl-[acyl-carrier protein] <=> 3-Oxodecanoyl-[acp] + CO2 + Acyl-carrier protein (R04960, EC 2.3.1.179). Catalysed by 3-oxoacyl-[acyl-carrier-protein] synthase II: fabF.
Step 14: 3-Oxodecanoyl-[acp] => (3R)-3-Hydroxydecanoyl-[acyl-carrier protein]. (3R)-3-Hydroxydecanoyl-[acyl-carrier protein] + NADP+ <=> 3-Oxodecanoyl-[acp] + NADPH (R04534, EC 1.1.1.100). Catalysed by 3-oxoacyl-[acyl-carrier protein] reductase: fabG_4, fabG_5.
Step 15: (3R)-3-Hydroxydecanoyl-[acyl-carrier protein] => trans-Dec-2-enoyl-[acp]. (3R)-3-Hydroxydecanoyl-[acyl-carrier protein] <=> trans-Dec-2-enoyl-[acp] + H2O (R04535, EC 4.2.1.59). Catalysed by 3-hydroxyacyl-[acyl-carrier-protein] dehydratase: fabZ.
Step 16: trans-Dec-2-enoyl-[acp] => Decanoyl-[acp]. Decanoyl-[acp] + NAD+ <=> trans-Dec-2-enoyl-[acp] + NADH + H+ (R04961, EC 1.3.1.9). Catalysed by enoyl-[acyl-carrier protein] reductase / trans-2-enoyl-CoA reductase (NAD+): fabV.
Step 17: Decanoyl-[acp] + Malonyl-[acyl-carrier protein] => 3-Oxododecanoyl-[acp]. Decanoyl-[acp] + Malonyl-[acyl-carrier protein] <=> 3-Oxododecanoyl-[acp] + CO2 + Acyl-carrier protein (R04963, EC 2.3.1.179). Catalysed by 3-oxoacyl-[acyl-carrier-protein] synthase II: fabF.
Step 18: 3-Oxododecanoyl-[acp] => (3R)-3-Hydroxydodecanoyl-[acyl-carrier protein]. (3R)-3-Hydroxydodecanoyl-[acyl-carrier protein] + NADP+ <=> 3-Oxododecanoyl-[acp] + NADPH + H+ (R04964, EC 1.1.1.100). Catalysed by 3-oxoacyl-[acyl-carrier protein] reductase: fabG_4, fabG_5.
Step 19: (3R)-3-Hydroxydodecanoyl-[acyl-carrier protein] => trans-Dodec-2-enoyl-[acp]. (3R)-3-Hydroxydodecanoyl-[acyl-carrier protein] <=> trans-Dodec-2-enoyl-[acp] + H2O (R04965, EC 4.2.1.59). Catalysed by 3-hydroxyacyl-[acyl-carrier-protein] dehydratase: fabZ.
Step 20: trans-Dodec-2-enoyl-[acp] => Dodecanoyl-[acyl-carrier protein]. Dodecanoyl-[acyl-carrier protein] + NAD+ <=> trans-Dodec-2-enoyl-[acp] + NADH + H+ (R04724, EC 1.3.1.9). Catalysed by enoyl-[acyl-carrier protein] reductase / trans-2-enoyl-CoA reductase (NAD+): fabV.
Step 21: Dodecanoyl-[acyl-carrier protein] + Malonyl-[acyl-carrier protein] => 3-Oxotetradecanoyl-[acp]. Dodecanoyl-[acyl-carrier protein] + Malonyl-[acyl-carrier protein] <=> 3-Oxotetradecanoyl-[acp] + CO2 + Acyl-carrier protein (R04726, EC 2.3.1.179). Catalysed by 3-oxoacyl-[acyl-carrier-protein] synthase II: fabF.
Step 22: 3-Oxotetradecanoyl-[acp] => (3R)-3-Hydroxytetradecanoyl-[acyl-carrier protein]. (3R)-3-Hydroxytetradecanoyl-[acyl-carrier protein] + NADP+ <=> 3-Oxotetradecanoyl-[acp] + NADPH + H+ (R04566, EC 1.1.1.100). Catalysed by 3-oxoacyl-[acyl-carrier protein] reductase: fabG_4, fabG_5.
Step 23: (3R)-3-Hydroxytetradecanoyl-[acyl-carrier protein] => trans-Tetradec-2-enoyl-[acp]. (3R)-3-Hydroxytetradecanoyl-[acyl-carrier protein] <=> trans-Tetradec-2-enoyl-[acp] + H2O (R04568, EC 4.2.1.59). Catalysed by 3-hydroxyacyl-[acyl-carrier-protein] dehydratase: fabZ.
Step 24: trans-Tetradec-2-enoyl-[acp] => Tetradecanoyl-[acp]. Tetradecanoyl-[acp] + NAD+ <=> trans-Tetradec-2-enoyl-[acp] + NADH + H+ (R04966, EC 1.3.1.9). Catalysed by enoyl-[acyl-carrier protein] reductase / trans-2-enoyl-CoA reductase (NAD+): fabV.
Step 25: Tetradecanoyl-[acp] + Malonyl-[acyl-carrier protein] => 3-Oxohexadecanoyl-[acp]. Tetradecanoyl-[acp] + Malonyl-[acyl-carrier protein] <=> 3-Oxohexadecanoyl-[acp] + CO2 + Acyl-carrier protein (R04968, EC 2.3.1.179). Catalysed by 3-oxoacyl-[acyl-carrier-protein] synthase II: fabF.
Step 26: 3-Oxohexadecanoyl-[acp] => (3R)-3-Hydroxypalmitoyl-[acyl-carrier protein]. (3R)-3-Hydroxypalmitoyl-[acyl-carrier protein] + NADP+ <=> 3-Oxohexadecanoyl-[acp] + NADPH + H+ (R04543, EC 1.1.1.100). Catalysed by 3-oxoacyl-[acyl-carrier protein] reductase: fabG_4, fabG_5.
Step 27: (3R)-3-Hydroxypalmitoyl-[acyl-carrier protein] => trans-Hexadec-2-enoyl-[acp]. (3R)-3-Hydroxypalmitoyl-[acyl-carrier protein] <=> trans-Hexadec-2-enoyl-[acp] + H2O (R04544, EC 4.2.1.59). Catalysed by 3-hydroxyacyl-[acyl-carrier-protein] dehydratase: fabZ.
Step 28: trans-Hexadec-2-enoyl-[acp] => Hexadecanoyl-[acp]. Hexadecanoyl-[acp] + NAD+ <=> trans-Hexadec-2-enoyl-[acp] + NADH + H+ (R04969, EC 1.3.1.9). Catalysed by enoyl-[acyl-carrier protein] reductase / trans-2-enoyl-CoA reductase (NAD+): fabV.

Reaction sequence 2 (genes listed for only part of it)
Step 1: Acetyl-CoA => Malonyl-CoA. ATP + Acetyl-CoA + HCO3- <=> ADP + Orthophosphate + Malonyl-CoA (R00742, EC 6.4.1.2). Catalysed by acetyl-CoA carboxylase, biotin carboxylase subunit: accC (BLCOC_37490); acetyl-CoA carboxylase biotin carboxyl carrier protein: accB (BLCOC_37510).
Step 2: Malonyl-CoA => Malonyl-[acyl-carrier protein]. Malonyl-CoA + Acyl-carrier protein <=> CoA + Malonyl-[acyl-carrier protein] (R01626, EC 2.3.1.39). Catalysed by [acyl-carrier-protein] S-malonyltransferase: fabD (BLCOC_37540).
Step 3: From the substrate of step 1: Acetyl-CoA => Acetyl-[acyl-carrier protein]. Reaction R01624. No gene is listed for this step.
Step 4: Acetyl-[acyl-carrier protein] + Malonyl-[acyl-carrier protein] => Acetoacetyl-[acp]. Reaction R04355 (fabF), as in step 1 of reaction sequence 1.
  Alternative to steps 3-4: Acetyl-CoA + Malonyl-[acyl-carrier protein] => Acetoacetyl-[acp]. Acetyl-CoA + Malonyl-[acyl-carrier protein] <=> Acetoacetyl-[acp] + CoA + CO2 (R10707, EC 2.3.1.180). Catalysed by 3-oxoacyl-[acyl-carrier-protein] synthase III: fabH (BLCOC_20930).

Further reactions
  Hexanoyl-CoA => trans-Hex-2-enoyl-CoA. Hexanoyl-CoA + FAD <=> trans-Hex-2-enoyl-CoA + FADH2 (R04751, EC 1.3.8.1). Catalysed by butyryl-CoA dehydrogenase: bcd (BLCOC_54050).
  3-Oxohexanoyl-CoA <=> Butanoyl-CoA + Acetyl-CoA. Acetyl-CoA + Butanoyl-CoA <=> CoA + 3-Oxohexanoyl-CoA (R01177, EC 2.3.1.9). Catalysed by acetyl-CoA C-acetyltransferase: BLCOC_53760, thlA (BLCOC_54080).
  Butanoyl-CoA <=> Crotonoyl-CoA. Butanoyl-CoA + FAD <=> FADH2 + Crotonoyl-CoA (R01175, EC 1.3.8.1). Catalysed by butyryl-CoA dehydrogenase: bcd.
  Acetoacetyl-CoA <=> Acetyl-CoA. 2 Acetyl-CoA <=> CoA + Acetoacetyl-CoA (R00238, EC 2.3.1.9). Catalysed by acetyl-CoA C-acetyltransferase: BLCOC_53760, thlA.
  Hexadecanoic acid => Palmitoyl-CoA. ATP + Hexadecanoic acid + CoA <=> AMP + Palmitoyl-CoA + Diphosphate (R01280, EC 6.2.1.3). Catalysed by long-chain-fatty-acid---CoA ligase: lcfB (BLCOC_14620).
  Hexadecanoyl-[acp] => 3-Oxostearoyl-[acp]. Hexadecanoyl-[acp] + Malonyl-[acyl-carrier protein] <=> 3-Oxostearoyl-[acp] + Acyl-carrier protein + CO2 (R07762, EC 2.3.1.179). Catalysed by 3-oxoacyl-[acyl-carrier-protein] synthase II: fabF.
  3-Oxostearoyl-[acp] => (3R)-3-Hydroxyoctadecanoyl-[acyl-carrier protein]. 3-Oxostearoyl-[acp] + NADPH + H+ <=> (3R)-3-Hydroxyoctadecanoyl-[acyl-carrier protein] + NADP+ (R07763, EC 1.1.1.100). Catalysed by 3-oxoacyl-[acyl-carrier protein] reductase: fabG_4, fabG_5.
  (3R)-3-Hydroxyoctadecanoyl-[acyl-carrier protein] => (2E)-Octadecenoyl-[acp]. (3R)-3-Hydroxyoctadecanoyl-[acyl-carrier protein] <=> (2E)-Octadecenoyl-[acp] + H2O (R07764, EC 2.3.1.-, 4.2.1.-). Catalysed by 3-hydroxyacyl-[acyl-carrier-protein] dehydratase: fabZ.

Name of this pathway: Fatty acid metabolism - Blautia producta DSM 935
KEGG pathway bcoc01212
Class: Pathway map

Modules complete in this genome
  beta-Oxidation, acyl-CoA synthesis (M00086)
  Fatty acid biosynthesis, elongation (M00083)
